modelPP_PHO (edkerk/pcSecYeastSpecies): Reactions with no subsystem (part 129 of 129)
Organism: Komagataella phaffii GS115
18092 reactions and 849 genes.

18088. r_PAS_chr4_0982_peptide_translation
   434 H2O + 217 ATP + 217 GTP + L-Tyrosyl-tRNA(Tyr) + 29 L-Alanyl-tRNA(Ala) + 2 L-Asparaginyl-tRNA(Asn) + L-Glutaminyl-tRNA(Gln) + 12 Glycyl-tRNA(Gly) + 5 L-Isoleucyl-tRNA(Ile) + 8 L-Leucyl-tRNA(Leu) + 5 L-Lysine-tRNA (Lys) + 3 L-Methionyl-tRNA (Met) + 5 L-Phenylalanyl-tRNA(Phe) + L-Prolyl-tRNA(Pro) + 9 L-Seryl-tRNA(Ser) + L-Threonyl-tRNA(Thr) + L-Tryptophanyl-tRNA(Trp) + 3 L-Valyl-tRNA(Val) + 9 L-Aspartyl-tRNA(Asp) + 13 L-Glutamyl-tRNA(Glu) => 434 H+ + 434 Phosphate + 217 ADP + 217 GDP + tRNA(Tyr) + 29 tRNA(Ala) + 2 tRNA(Asn) + tRNA(Gln) + 12 tRNA(Gly) + 5 tRNA(Ile) + 8 tRNA(Leu) + 5 tRNA(Lys) + 3 tRNA(Met) + 5 tRNA(Phe) + tRNA(Pro) + 9 tRNA(Ser) + tRNA(Thr) + tRNA(Trp) + 3 tRNA(Val) + 9 tRNA(Asp) + 13 tRNA (Glu) + PAS_chr4_0982_peptide  (cytoplasm)

18089. PAS_chr1_PHO_Post_translation_PSTA_sec_RAC_complex
   PAS_chr1_PHO_peptide => PAS_chr1_PHO_translocate_1  (cytoplasm)

18090. PAS_chr1_PHO_Post_translation_PSTA_sec_Ssa1_Ydj1_Snl1_complex
   H2O + ATP + PAS_chr1_PHO_translocate_1 => H+ + Phosphate + ADP + PAS_chr1_PHO_translocate_2  (cytoplasm)

18091. PAS_chr1_PHO_Post_translation_PSTA_sec_SEC61SEC63C_complex
   PAS_chr1_PHO_translocate_2 => PAS_chr1_PHO_translocate_3  (cytoplasm)

18092. r_PAS_chr1_PHO_peptide_translation
   2110 H2O + 1055 ATP + 1055 GTP + 29 L-Tyrosyl-tRNA(Tyr) + 48 L-Alanyl-tRNA(Ala) + 16 L-Arginyl-tRNA(Arg) + 42 L-Asparaginyl-tRNA(Asn) + 8 L-Cysteinyl-tRNA(Cys) + 16 L-Glutaminyl-tRNA(Gln) + 33 Glycyl-tRNA(Gly) + 10 L-Histidyl-tRNA(His) + 22 L-Isoleucyl-tRNA(Ile) + 38 L-Leucyl-tRNA(Leu) + 12 L-Lysine-tRNA (Lys) + 8 L-Methionyl-tRNA (Met) + 40 L-Phenylalanyl-tRNA(Phe) + 28 L-Prolyl-tRNA(Pro) + 49 L-Seryl-tRNA(Ser) + 33 L-Threonyl-tRNA(Thr) + 4 L-Tryptophanyl-tRNA(Trp) + 32 L-Valyl-tRNA(Val) + 28 L-Aspartyl-tRNA(Asp) + 31 L-Glutamyl-tRNA(Glu) => 2110 H+ + 2110 Phosphate + 1055 ADP + 1055 GDP + 29 tRNA(Tyr) + 48 tRNA(Ala) + 16 tRNA(Arg) + 42 tRNA(Asn) + 8 tRNA(Cys) + 16 tRNA(Gln) + 33 tRNA(Gly) + 10 tRNA(His) + 22 tRNA(Ile) + 38 tRNA(Leu) + 12 tRNA(Lys) + 8 tRNA(Met) + 40 tRNA(Phe) + 28 tRNA(Pro) + 49 tRNA(Ser) + 33 tRNA(Thr) + 4 tRNA(Trp) + 32 tRNA(Val) + 28 tRNA(Asp) + 31 tRNA (Glu) + PAS_chr1_PHO_peptide  (cytoplasm)